Path2Models BMID000000141870: Arachidonic acid metabolism
Organism: Bacillus cellulosilyticus (strain ATCC 21833 / DSM 2522 / FERM P-1141 / JCM 9156 / N-4)
4 reactions and 9 genes.
The model assigns no subsystems; reactions are grouped by the KEGG pathway of their KEGG reaction, so a group may be only a fragment of its pathway. Arrows are two-way because the pipeline did not curate directions.

reaction | equation | compartment | EC | gene rule | PMID
Glutathione: 15-HPETE oxidoreductase | 15(S)-HPETE(1-) + 2 glutathione ⇌ glutathione disulfide(2-) + H2O + 15(S)-HETE(1-) | intracellular | 1.11.1.9 | Bcell_0267 or Bcell_0849 | -
Glutathione: 5-HPETE oxidoreductase | 2 glutathione + 5(S)-HPTE ⇌ glutathione disulfide(2-) + H2O + 5-hydroxy-6E,8Z,11Z,14Z-icosatetraenoate | intracellular | 1.11.1.9 | Bcell_0267 or Bcell_0849 | -
(5-Glutamyl)-peptide:amino-acid 5-glutamyltransferase | H(+) + an L-amino acid + leukotriene C4 ⇌ 5-L-glutamyl amino acid + leukotriene D4 | intracellular | 2.3.2.2 | Bcell_0973 or Bcell_1242 or Bcell_2291 or MetaCyc_GHTT_1018_MONOMER or MetaCyc_GHTT_1306_MONOMER or MetaCyc_GHTT_2369_MONOMER | -
R05055 | H2O + leukotriene D4 ⇌ leukotriene E4(1-) + glycine | intracellular | 2.3.2.-, 2.3.2.2, 3.4.13.19, 3.4.14.6 | MetaCyc_GHTT_2024_MONOMER | -

Genes: Bcell_0267, Bcell_0849, Bcell_0973, Bcell_1242, Bcell_2291, MetaCyc_GHTT_1018_MONOMER, MetaCyc_GHTT_1306_MONOMER, MetaCyc_GHTT_2369_MONOMER, MetaCyc_GHTT_2024_MONOMER